# Toluene degradation - Serratia plymuthica S13
KEGG pathway sry00623
Organism: Serratia plymuthica S13 (Prokaryotes > Bacteria > Enterobacteria > Serratia)
Projected from a reference pathway through KEGG orthologs, so not all of it need apply to this organism.
Class: Metabolism > Xenobiotics biodegradation and metabolism

[Reactions]
* 3-Chloro-2-methyldienelactone => 3-Chloro-2-methylmaleylacetate. 3-Chloro-2-methyldienelactone + H2O <=> 3-Chloro-2-methylmaleylacetate (R09220, EC 3.1.1.45). Catalysed by carboxymethylenebutenolidase: M621_00995.
* 2-Chloro-5-methyl-cis-dienelactone => 2-Chloro-5-methylmaleylacetate. 2-Chloro-5-methyl-cis-dienelactone + H2O <=> 2-Chloro-5-methylmaleylacetate (R09222, EC 3.1.1.45). Catalysed by carboxymethylenebutenolidase: M621_00995.
